filtered-Reactions.tbl (DriesClose/Validation-PaRMMoSaHN): 1,3-dimethylbenzene degradation to 3-methylbenzoate
Organism: an organism or community that the file does not name
6 reactions and 2 genes.

reaction | equation | compartment | EC | gene rule | PMID
rxn00957_c0: 4-hydroxybenzaldehyde:NAD+ oxidoreductase | H2O + NAD + p-Hydroxybenzaldehyde <-> 2 H+ + NADH + 4-Hydroxybenzoate | cytosol | 1.2.1.28 | OCPOBL_13455 | -
rxn01032_c0: Benzaldehyde:NAD+ oxidoreductase | H2O + NAD + Benzaldehyde <-> 2 H+ + NADH + Benzoate | cytosol | 1.2.1.29 | OCPOBL_13455 | -
rxn03601_c0: p-Methylbenzaldehyde:NADP+ oxidoreductase | H2O + NADP + p-Tolualdehyde <-> 2 H+ + NADPH + Toluate | cytosol | 1.2.1.7 | OCPOBL_10960 or OCPOBL_13455 | -
rxn03934_c0: rxn03934 | H2O + NADP + o-Tolualdehyde <-> 2 H+ + NADPH + o-Toluate | cytosol | 1.2.1.7 | OCPOBL_10960 or OCPOBL_13455 | -
rxn03935_c0: rxn03935 | H2O + NADP + m-Tolualdehyde <-> 2 H+ + NADPH + m-toluate | cytosol | 1.2.1.7 | OCPOBL_10960 or OCPOBL_13455 | -
rxn07482_c0: 3-hydroxybenzaldehyde:NAD+ oxidoreductase | H2O + NAD + 3-Hydroxybenzaldehyde <-> 2 H+ + NADH + 3-Hydroxybenzoate | cytosol | 1.2.1.28 | OCPOBL_13455 | -